Riboflavin metabolism in Streptococcus pyogenes
Subsystem of 1314.999 (emmamglass/Bacterial_Pathogens_GENRE_Database), a genome-scale metabolic model of Streptococcus pyogenes. It holds 5 reactions and 8 genes.
The model file names no subsystems; reactions are grouped by the subsystem or pathway that their identifiers have in BiGG, VMH, KEGG or MetaCyc, so a group may be only a fragment of its pathway.
Identifiers like grc:GI584_04665 are KEGG genes, often of other species, which seem to stand in for this genome's matching genes.

- 5-Amino-6--5-phosphoribitylaminouracil + H2O => 4--1-D-Ribitylamino-5-aminouracil + Phosphate in the cytosol. 5-amino-6-(5-phosphoribitylamino)uracil phosphatase (EC 3.1.3.-, 3.1.3.104), encoded by grc:GI584_04665 or vpn:A21D_00197 or sph:MGAS10270_Spy1545 or bmet:BMMGA3_09445 or bay:RBAM_004270.
- FAD + H2O => FMN + AMP + 2 H+ in the cytosol. FAD nucleotidohydrolase (EC 3.6.1.18, 3.6.1.9), no gene assigned.
- H2O + FMN => Riboflavin + Phosphate + H+ in the cytosol. Fmn Hydrolase (EC 3.1.3.-, 3.1.3.102, 3.1.3.2), encoded by spy:SPy_1113.
- ATP + Riboflavin <=> ADP + FMN in the cytosol. ATP:riboflavin 5'-phosphotransferase (EC 2.7.1.26), encoded by sph:MGAS10270_Spy1075 or sbr:SY1_23010.
- ATP + FMN => FAD + PPi in the cytosol. ATP:FMN adenylyltransferase (EC 2.7.7.2), encoded by sph:MGAS10270_Spy1075 or sbr:SY1_23010.

Genes: spy:SPy_1113, grc:GI584_04665, vpn:A21D_00197, sph:MGAS10270_Spy1545, bmet:BMMGA3_09445, bay:RBAM_004270, sph:MGAS10270_Spy1075, sbr:SY1_23010